Exchange and demand reactions in Lactobacillus delbrueckii subsp. lactis
Subsystem of Lactobacillus delbrueckii subsp. lactis strain CNRZ327 (Tjmoutinho/Lactobacillus), a genome-scale metabolic model of Lactobacillus delbrueckii subsp. lactis. It holds 95 reactions.

Boundary reactions, extracellular, both ways: L-methionine R-oxide; Pb; Glycine; H+; L-alanylglycine; ala-L-Thr-L; ala-L-glu-L; Salicin; Cd2+; GLUM; D-Fructose; H2O; Cu2+; D-Mannitol; Cys-Gly; NH3; L-Arginine; Ornithine; Maltose; Glycerol; Gly-Met; Phosphate; L-Methionine; Choline sulfate; Zn2+; Choline; ala-L-asp-L; Sucrose; Dulcose; Gly-Phe; D-Serine; L-Serine; D-Methionine; N-Acetyl-D-glucosamine; Butyro-betaine; Gly-Cys; Ursin; LACT; XAN; Gly-Gln; Riboflavin; Sorbitol; D-Alanine; Mg; D-Mannose; BET; Gly-Tyr; fe3; Na+; Co2+; ARSENOBETAINE; L-Methionine S-oxide; Hg2+; Ala-Leu; gly-asp-L; D-Glucose; Carnitine; TRHL; HYXN; crotonobetaine; gly-pro-L; Gly-Leu; BIOT; O2; gly-glu-L; Ala-Gln; Uracil; L-Glutamine; met-L-ala-L; gly-asn-L; K+; Ala-His; Thiamin; CELB; CO2; meso-2,6-Diaminopimelate; Cl-; Putrescine; Menaquinone 7; Sulfate; Ca2+; Heme; Mn2+; L-Lysine; L-Isoleucine; L-Tryptophan; Spermidine; CoA; L-Valine; Dephospho-CoA; Folate; NADP; Guanosine; ocdca.

Boundary reactions, cytosol, both ways: Biomass.